AGORA2 Helicobacter pylori GAM270ASi: Fatty acid synthesis
Organism: Helicobacter pylori GAM270ASi
99 reactions and 6 genes.
Reactions are grouped by the subsystem they have in other AGORA2 strains.

1. 2-methylpropionyl-ACPmalonyl-[acyl-carrier-protein] C-acyltransferase (decarboxylating) (3OAS2M3), EC 2.3.1.41
   2-methylpropionyl-ACP,isobutyryl-ACP + H+ + Malonyl-[acyl-carrier protein] → 4-methyl-3-oxo-pentanoyl-ACP + acyl carrier protein + CO2  (cytoplasm)
   Genes: HMPREF1423_RS02645 and HMPREF1423_RS08405

2. 4-methyl-3-oxo-pentanoyl-ACPNADP+ oxidoreductase (3OAR4M5), EC 1.1.1.100
   4-methyl-3-oxo-pentanoyl-ACP + H+ + NADPH ⇌ 4-methyl-3-hydroxy-pentanoyl-ACP + NADP+  (cytoplasm)
   Genes: HMPREF1423_RS08415 or HMPREF1423_RS07045

3. 3-methylbutanoyl-ACPmalonyl-[acyl-carrier-protein] C-acyltransferase (decarboxylating) (3OAS3M4), EC 2.3.1.41
   3-methylbutanoyl-ACP,isovaleryl-ACP + H+ + Malonyl-[acyl-carrier protein] → 5-methyl-3-oxo-hexanoyl-ACP + acyl carrier protein + CO2  (cytoplasm)
   Genes: HMPREF1423_RS02645 and HMPREF1423_RS08405

4. 5-methyl-3-oxo-hexanoyl-ACPNADP+ oxidoreductase (3OAR5M6), EC 1.1.1.100
   5-methyl-3-oxo-hexanoyl-ACP + H+ + NADPH ⇌ 5-methyl-3-hydroxy-hexanoyl-ACP + NADP+  (cytoplasm)
   Genes: HMPREF1423_RS08415 or HMPREF1423_RS07045

5. 5-methyl-3-hydroxy-hexanoyl-ACP hydro-lyase (3HAD5M6), EC 4.2.1.59
   5-methyl-3-hydroxy-hexanoyl-ACP → 5-methyl-trans-hex-2-enoyl-ACP + H2O  (cytoplasm)

6. 5-methyl-trans-hex-2-enoyl-ACPNAD+ oxidoreductase (A-specific) (EAR5M6x), EC 1.3.1.9
   5-methyl-trans-hex-2-enoyl-ACP + H+ + NADH → 5-methyl-hexanoyl-ACP + NAD+  (cytoplasm)
   Genes: HMPREF1423_RS02680

7. 5-methyl-hexanoyl-ACPmalonyl-[acyl-carrier-protein] C-acyltransferase (decarboxylating) (3OAS5M6), EC 2.3.1.41
   5-methyl-hexanoyl-ACP + H+ + Malonyl-[acyl-carrier protein] → 7-methyl-3-oxo-octanoyl-ACP + acyl carrier protein + CO2  (cytoplasm)
   Genes: HMPREF1423_RS02645 and HMPREF1423_RS08405

8. 7-methyl-3-oxo-octanoyl-ACPNADP+ oxidoreductase (3OAR7M8), EC 1.1.1.100
   7-methyl-3-oxo-octanoyl-ACP + H+ + NADPH ⇌ 7-methyl-3-hydroxy-octanoyl-ACP + NADP+  (cytoplasm)
   Genes: HMPREF1423_RS07045 or HMPREF1423_RS08415

9. 7-methyl-3-hydroxy-octanoyl-ACP hydro-lyase (3HAD7M8), EC 4.2.1.59
   7-methyl-3-hydroxy-octanoyl-ACP → 7-methyl-trans-oct-2-enoyl-ACP + H2O  (cytoplasm)

10. 7-methyl-trans-oct-2-enoyl-ACPNAD+ oxidoreductase (A-specific) (EAR7M8x), EC 1.3.1.9
   7-methyl-trans-oct-2-enoyl-ACP + H+ + NADH → 7-methyl-octanoyl-ACP + NAD+  (cytoplasm)
   Genes: HMPREF1423_RS02680

11. 7-methyl-octanoyl-ACPmalonyl-[acyl-carrier-protein] C-acyltransferase (decarboxylating) (3OAS7M8), EC 2.3.1.41
   7-methyl-octanoyl-ACP + H+ + Malonyl-[acyl-carrier protein] → 9-methyl-3-oxo-decanoyl-ACP + acyl carrier protein + CO2  (cytoplasm)
   Genes: HMPREF1423_RS02645 and HMPREF1423_RS08405

12. 9-methyl-3-oxo-decanoyl-ACPNADP+ oxidoreductase (3OAR9M10), EC 1.1.1.100
   9-methyl-3-oxo-decanoyl-ACP + H+ + NADPH ⇌ 9-methyl-3-hydroxy-decanoyl-ACP + NADP+  (cytoplasm)
   Genes: HMPREF1423_RS08415 or HMPREF1423_RS07045

13. 9-methyl-3-hydroxy-decanoyl-ACP hydro-lyase (3HAD9M10), EC 4.2.1.59
   9-methyl-3-hydroxy-decanoyl-ACP → 9-methyl-trans-dec-2-enoyl-ACP + H2O  (cytoplasm)

14. 9-methyl-trans-dec-2-enoyl-ACPNAD+ oxidoreductase (A-specific) (EAR9M10x), EC 1.3.1.9
   9-methyl-trans-dec-2-enoyl-ACP + H+ + NADH → 9-methyl-decanoyl-ACP + NAD+  (cytoplasm)
   Genes: HMPREF1423_RS02680

15. 9-methyl-decanoyl-ACPmalonyl-[acyl-carrier-protein] C-acyltransferase (decarboxylating) (3OAS9M10), EC 2.3.1.41
   9-methyl-decanoyl-ACP + H+ + Malonyl-[acyl-carrier protein] → 11-methyl-3-oxo-dodecanoyl-ACP + acyl carrier protein + CO2  (cytoplasm)
   Genes: HMPREF1423_RS02645 and HMPREF1423_RS08405

16. 11-methyl-3-oxo-dodecanoyl-ACPNADP+ oxidoreductase (3OAR11M12), EC 1.1.1.100
   11-methyl-3-oxo-dodecanoyl-ACP + H+ + NADPH ⇌ 11-methyl-3-hydroxy-dodecanoyl-ACP + NADP+  (cytoplasm)
   Genes: HMPREF1423_RS08415 or HMPREF1423_RS07045

17. 11-methyl-3-hydroxy-dodecanoyl-ACP hydro-lyase (3HAD11M12), EC 4.2.1.59
   11-methyl-3-hydroxy-dodecanoyl-ACP → 11-methyl-trans-dodec-2-enoyl-ACP + H2O  (cytoplasm)

18. 11-methyl-trans-dodec-2-enoyl-ACPNAD+ oxidoreductase (A-specific) (EAR11M12x), EC 1.3.1.9
   11-methyl-trans-dodec-2-enoyl-ACP + H+ + NADH → 11-methyl-dodecanoyl-ACP + NAD+  (cytoplasm)
   Genes: HMPREF1423_RS02680

19. 11-methyl-dodecanoyl-ACPmalonyl-[acyl-carrier-protein] C-acyltransferase (decarboxylating) (3OAS11M12), EC 2.3.1.41
   11-methyl-dodecanoyl-ACP + H+ + Malonyl-[acyl-carrier protein] → 13-methyl-3-oxo-tetra-decanoyl-ACP + acyl carrier protein + CO2  (cytoplasm)
   Genes: HMPREF1423_RS02645 and HMPREF1423_RS08405

20. 13-methyl-3-oxo-tetra-decanoyl-ACPNADP+ oxidoreductase (3OAR13M14), EC 1.1.1.100
   13-methyl-3-oxo-tetra-decanoyl-ACP + H+ + NADPH ⇌ 13-methyl-3-hydroxy-tetra-decanoyl-ACP + NADP+  (cytoplasm)
   Genes: HMPREF1423_RS08415 or HMPREF1423_RS07045

21. 13-methyl-3-hydroxy-tetra-decanoyl-ACP hydro-lyase (3HAD13M14), EC 4.2.1.59
   13-methyl-3-hydroxy-tetra-decanoyl-ACP → 13-methyl-trans-tetra-dec-2-enoyl-ACP + H2O  (cytoplasm)

22. 13-methyl-trans-tetra-dec-2-enoyl-ACPNAD+ oxidoreductase (A-specific) (EAR13M14x), EC 1.3.1.9
   13-methyl-trans-tetra-dec-2-enoyl-ACP + H+ + NADH → 13-methyl-tetra-decanoyl-ACP + NAD+  (cytoplasm)
   Genes: HMPREF1423_RS02680

23. 13-methyl-tetra-decanoyl-ACPmalonyl-[acyl-carrier-protein] C-acyltransferase (decarboxylating) (3OAS13M14), EC 2.3.1.41
   13-methyl-tetra-decanoyl-ACP + H+ + Malonyl-[acyl-carrier protein] → 15-methyl-3-oxo-hexa-decanoyl-ACP + acyl carrier protein + CO2  (cytoplasm)
   Genes: HMPREF1423_RS02645 and HMPREF1423_RS08405

24. 15-methyl-3-oxo-hexa-decanoyl-ACPNADP+ oxidoreductase (3OAR15M16), EC 1.1.1.100
   15-methyl-3-oxo-hexa-decanoyl-ACP + H+ + NADPH ⇌ 15-methyl-3-hydroxy-hexa-decanoyl-ACP + NADP+  (cytoplasm)
   Genes: HMPREF1423_RS07045 or HMPREF1423_RS08415

25. 15-methyl-3-hydroxy-hexa-decanoyl-ACP hydro-lyase (3HAD15M16), EC 4.2.1.59
   15-methyl-3-hydroxy-hexa-decanoyl-ACP → 15-methyl-trans-hexa-dec-2-enoyl-ACP + H2O  (cytoplasm)

26. 15-methyl-trans-hexa-dec-2-enoyl-ACPNAD+ oxidoreductase (A-specific) (EAR15M16x), EC 1.3.1.9
   15-methyl-trans-hexa-dec-2-enoyl-ACP + H+ + NADH → 15-methyl-hexa-decanoyl-ACP + NAD+  (cytoplasm)
   Genes: HMPREF1423_RS02680

27. 4-methyl-3-oxo-hexanoyl-ACPmalonyl-[acyl-carrier-protein] C-acyltransferase (decarboxylating) (3OAS4M3O6), EC 2.3.1.41
   2-methylbutanoyl-ACP,2-methylbutyryl-ACP + H+ + Malonyl-[acyl-carrier protein] → 4-methyl-3-oxo-hexanoyl-ACP + acyl carrier protein + CO2  (cytoplasm)
   Genes: HMPREF1423_RS02645 and HMPREF1423_RS08405

28. 4-methyl-3-oxo-hexanoyl-ACPNADP+ oxidoreductase (3OAR4M6), EC 1.1.1.100
   4-methyl-3-oxo-hexanoyl-ACP + H+ + NADPH ⇌ 4-methyl-3-hydroxy-hexanoyl-ACP + NADP+  (cytoplasm)
   Genes: HMPREF1423_RS07045 or HMPREF1423_RS08415

29. 4-methyl-3-hydroxy-hexanoyl-ACP hydro-lyase (3HAD4M6), EC 4.2.1.59
   4-methyl-3-hydroxy-hexanoyl-ACP → 4-methyl-trans-hex-2-enoyl-ACP + H2O  (cytoplasm)

30. 4-methyl-trans-hex-2-enoyl-ACPNAD+ oxidoreductase (A-specific) (EAR4M6x), EC 1.3.1.9
   4-methyl-trans-hex-2-enoyl-ACP + H+ + NADH → 4-methyl-hexanoyl-ACP + NAD+  (cytoplasm)
   Genes: HMPREF1423_RS02680

31. 4-methyl-hexanoyl-ACPmalonyl-[acyl-carrier-protein] C-acyltransferase (decarboxylating) (3OAS4M6), EC 2.3.1.41
   4-methyl-hexanoyl-ACP + H+ + Malonyl-[acyl-carrier protein] → 6-methyl-3-oxo-octanoyl-ACP + acyl carrier protein + CO2  (cytoplasm)
   Genes: HMPREF1423_RS02645 and HMPREF1423_RS08405

32. 6-methyl-3-oxo-octanoyl-ACPNADP+ oxidoreductase (3OAR6M8), EC 1.1.1.100
   6-methyl-3-oxo-octanoyl-ACP + H+ + NADPH ⇌ 6-methyl-3-hydroxy-octanoyl-ACP + NADP+  (cytoplasm)
   Genes: HMPREF1423_RS07045 or HMPREF1423_RS08415

33. 6-methyl-3-hydroxy-octanoyl-ACP hydro-lyase (3HAD6M8), EC 4.2.1.59
   6-methyl-3-hydroxy-octanoyl-ACP → 6-methyl-trans-oct-2-enoyl-ACP + H2O  (cytoplasm)

34. 6-methyl-trans-oct-2-enoyl-ACPNAD+ oxidoreductase (A-specific) (EAR6M8x), EC 1.3.1.9
   6-methyl-trans-oct-2-enoyl-ACP + H+ + NADH → 6-methyl-octanoyl-ACP + NAD+  (cytoplasm)
   Genes: HMPREF1423_RS02680

35. 6-methyl-octanoyl-ACPmalonyl-[acyl-carrier-protein] C-acyltransferase (decarboxylating) (3OAS6M8), EC 2.3.1.41
   6-methyl-octanoyl-ACP + H+ + Malonyl-[acyl-carrier protein] → 8-methyl-3-oxo-decanoyl-ACP + acyl carrier protein + CO2  (cytoplasm)
   Genes: HMPREF1423_RS08405 and HMPREF1423_RS02645

36. 8-methyl-3-oxo-decanoyl-ACPNADP+ oxidoreductase (3OAR8M10), EC 1.1.1.100
   8-methyl-3-oxo-decanoyl-ACP + H+ + NADPH ⇌ 8-methyl-3-hydroxy-decanoyl-ACP + NADP+  (cytoplasm)
   Genes: HMPREF1423_RS08415 or HMPREF1423_RS07045

37. 8-methyl-3-hydroxy-decanoyl-ACP hydro-lyase (3HAD8M10), EC 4.2.1.59
   8-methyl-3-hydroxy-decanoyl-ACP → 8-methyl-trans-dec-2-enoyl-ACP + H2O  (cytoplasm)

38. 8-methyl-trans-dec-2-enoyl-ACPNAD+ oxidoreductase (A-specific) (EAR8M10x), EC 1.3.1.9
   8-methyl-trans-dec-2-enoyl-ACP + H+ + NADH → 8-methyl-decanoyl-ACP + NAD+  (cytoplasm)
   Genes: HMPREF1423_RS02680

39. 8-methyl-decanoyl-ACPmalonyl-[acyl-carrier-protein] C-acyltransferase (decarboxylating) (3OAS8M10), EC 2.3.1.41
   8-methyl-decanoyl-ACP + H+ + Malonyl-[acyl-carrier protein] → 10-methyl-3-oxo-dodecanoyl-ACP + acyl carrier protein + CO2  (cytoplasm)
   Genes: HMPREF1423_RS08405 and HMPREF1423_RS02645

40. 10-methyl-3-oxo-dodecanoyl-ACPNADP+ oxidoreductase (3OAR10M12), EC 1.1.1.100
   10-methyl-3-oxo-dodecanoyl-ACP + H+ + NADPH ⇌ 10-methyl-3-hydroxy-dodecanoyl-ACP + NADP+  (cytoplasm)
   Genes: HMPREF1423_RS07045 or HMPREF1423_RS08415

41. 10-methyl-3-hydroxy-dodecanoyl-ACP hydro-lyase (3HAD10M12), EC 4.2.1.59
   10-methyl-3-hydroxy-dodecanoyl-ACP → 10-methyl-trans-dodec-2-enoyl-ACP + H2O  (cytoplasm)

42. 10-methyl-trans-dodec-2-enoyl-ACPNAD+ oxidoreductase (A-specific) (EAR10M12x), EC 1.3.1.9
   10-methyl-trans-dodec-2-enoyl-ACP + H+ + NADH → 10-methyl-dodecanoyl-ACP + NAD+  (cytoplasm)
   Genes: HMPREF1423_RS02680

43. 10-methyl-dodecanoyl-ACPmalonyl-[acyl-carrier-protein] C-acyltransferase (decarboxylating) (3OAS10M12), EC 2.3.1.41
   10-methyl-dodecanoyl-ACP + H+ + Malonyl-[acyl-carrier protein] → 12-methyl-3-oxo-tetra-decanoyl-ACP + acyl carrier protein + CO2  (cytoplasm)
   Genes: HMPREF1423_RS08405 and HMPREF1423_RS02645

44. 12-methyl-3-oxo-tetra-decanoyl-ACPNADP+ oxidoreductase (3OAR12M14), EC 1.1.1.100
   12-methyl-3-oxo-tetra-decanoyl-ACP + H+ + NADPH ⇌ 12-methyl-3-hydroxy-tetra-decanoyl-ACP + NADP+  (cytoplasm)
   Genes: HMPREF1423_RS08415 or HMPREF1423_RS07045

45. 12-methyl-3-hydroxy-tetra-decanoyl-ACP hydro-lyase (3HAD12M14), EC 4.2.1.59
   12-methyl-3-hydroxy-tetra-decanoyl-ACP → 12-methyl-trans-tetra-dec-2-enoyl-ACP + H2O  (cytoplasm)

46. 12-methyl-trans-tetra-dec-2-enoyl-ACPNAD+ oxidoreductase (A-specific) (EAR12M14x), EC 1.3.1.9
   12-methyl-trans-tetra-dec-2-enoyl-ACP + H+ + NADH → 12-methyl-tetra-decanoyl-ACP + NAD+  (cytoplasm)
   Genes: HMPREF1423_RS02680

47. 12-methyl-tetra-decanoyl-ACPmalonyl-[acyl-carrier-protein] C-acyltransferase (decarboxylating) (3OAS12M14), EC 2.3.1.41
   12-methyl-tetra-decanoyl-ACP + H+ + Malonyl-[acyl-carrier protein] → 14-methyl-3-oxo-hexa-decanoyl-ACP + acyl carrier protein + CO2  (cytoplasm)
   Genes: HMPREF1423_RS08405 and HMPREF1423_RS02645

48. 14-methyl-3-oxo-hexa-decanoyl-ACPNADP+ oxidoreductase (3OAR14M16), EC 1.1.1.100
   14-methyl-3-oxo-hexa-decanoyl-ACP + H+ + NADPH ⇌ 14-methyl-3-hydroxy-hexa-decanoyl-ACP + NADP+  (cytoplasm)
   Genes: HMPREF1423_RS08415 or HMPREF1423_RS07045

49. 14-methyl-3-hydroxy-hexa-decanoyl-ACP hydro-lyase (3HAD14M16), EC 4.2.1.59
   14-methyl-3-hydroxy-hexa-decanoyl-ACP → 14-methyl-trans-hexa-dec-2-enoyl-ACP + H2O  (cytoplasm)

50. 14-methyl-trans-hexa-dec-2-enoyl-ACPNAD+ oxidoreductase (A-specific) (EAR14M16x), EC 1.3.1.9
   14-methyl-trans-hexa-dec-2-enoyl-ACP + H+ + NADH → 14-methyl-hexa-decanoyl-ACP + NAD+  (cytoplasm)
   Genes: HMPREF1423_RS02680

51. 10-methyl-trans-undec-2-enoyl-ACPNAD+ oxidoreductase (A-specific) (EAR10M11x), EC 1.3.1.9
   10-methyl-trans-undec-2-enoyl-ACP + H+ + NADH → 10-methyl-undecanoyl-ACP + NAD+  (cytoplasm)
   Genes: HMPREF1423_RS02680

52. 10-methyl-undecanoyl-ACPmalonyl-[acyl-carrier-protein] C-acyltransferase (decarboxylating) (3OAS10M11), EC 2.3.1.41
   10-methyl-undecanoyl-ACP + H+ + Malonyl-[acyl-carrier protein] → 12-methyl-3-oxo-tridecanoyl-ACP + acyl carrier protein + CO2  (cytoplasm)
   Genes: HMPREF1423_RS08405 and HMPREF1423_RS02645

53. 12-methyl-3-oxo-tridecanoyl-ACPNADP+ oxidoreductase (3OAR12M13), EC 1.1.1.100
   12-methyl-3-oxo-tridecanoyl-ACP + H+ + NADPH ⇌ 12-methyl-3-hydroxy-tridecanoyl-ACP + NADP+  (cytoplasm)
   Genes: HMPREF1423_RS08415 or HMPREF1423_RS07045

54. 12-methyl-trans-tridec-2-enoyl-ACPNAD+ oxidoreductase (A-specific) (EAR12M13x), EC 1.3.1.9
   12-methyl-trans-tridec-2-enoyl-ACP + H+ + NADH → 12-methyl-tridecanoyl-ACP + NAD+  (cytoplasm)
   Genes: HMPREF1423_RS02680

55. 12-methyl-tridecanoyl-ACPmalonyl-[acyl-carrier-protein] C-acyltransferase (decarboxylating) (3OAS12M13), EC 2.3.1.41
   12-methyl-tridecanoyl-ACP + H+ + Malonyl-[acyl-carrier protein] → 14-methyl-3-oxo-pentadecanoyl-ACP + acyl carrier protein + CO2  (cytoplasm)
   Genes: HMPREF1423_RS02645 and HMPREF1423_RS08405

56. 14-methyl-3-oxo-pentadecanoyl-ACPNADP+ oxidoreductase (3OAR14M15), EC 1.1.1.100
   14-methyl-3-oxo-pentadecanoyl-ACP + H+ + NADPH ⇌ 14-methyl-3-hydroxy-pentadecanoyl-ACP + NADP+  (cytoplasm)
   Genes: HMPREF1423_RS08415 or HMPREF1423_RS07045

57. 14-methyl-trans-pentadec-2-enoyl-ACPNAD+ oxidoreductase (A-specific) (EAR14M15x), EC 1.3.1.9
   14-methyl-trans-pentadec-2-enoyl-ACP + H+ + NADH → 14-methyl-pentadecanoyl-ACP + NAD+  (cytoplasm)
   Genes: HMPREF1423_RS02680

58. 4-methyl-trans-pent-2-enoyl-ACPNAD+ oxidoreductase (A-specific) (EAR4M5x), EC 1.3.1.9
   4-methyl-trans-pent-2-enoyl-ACP + H+ + NADH → 4-methyl-pentanoyl-ACP + NAD+  (cytoplasm)
   Genes: HMPREF1423_RS02680

59. 4-methyl-pentanoyl-ACPmalonyl-[acyl-carrier-protein] C-acyltransferase (decarboxylating) (3OAS4M5), EC 2.3.1.41
   4-methyl-pentanoyl-ACP + H+ + Malonyl-[acyl-carrier protein] → 6-methyl-3-oxo-heptanoyl-ACP + acyl carrier protein + CO2  (cytoplasm)
   Genes: HMPREF1423_RS02645 and HMPREF1423_RS08405

60. 6-methyl-3-oxo-heptanoyl-ACPNADP+ oxidoreductase (3OAR6M7), EC 1.1.1.100
   6-methyl-3-oxo-heptanoyl-ACP + H+ + NADPH ⇌ 6-methyl-3-hydroxy-heptanoyl-ACP + NADP+  (cytoplasm)
   Genes: HMPREF1423_RS07045 or HMPREF1423_RS08415

61. 6-methyl-trans-hept-2-enoyl-ACPNAD+ oxidoreductase (A-specific) (EAR6M7x), EC 1.3.1.9
   6-methyl-trans-hept-2-enoyl-ACP + H+ + NADH → 6-methyl-heptanoyl-ACP + NAD+  (cytoplasm)
   Genes: HMPREF1423_RS02680

62. 6-methyl-heptanoyl-ACPmalonyl-[acyl-carrier-protein] C-acyltransferase (decarboxylating) (3OAS6M7), EC 2.3.1.41
   6-methyl-heptanoyl-ACP + H+ + Malonyl-[acyl-carrier protein] → 8-methyl-3-oxo-nonanoyl-ACP + acyl carrier protein + CO2  (cytoplasm)
   Genes: HMPREF1423_RS02645 and HMPREF1423_RS08405

63. 8-methyl-3-oxo-nonanoyl-ACPNADP+ oxidoreductase (3OAR8M9), EC 1.1.1.100
   8-methyl-3-oxo-nonanoyl-ACP + H+ + NADPH ⇌ 8-methyl-3-hydroxy-nonanoyl-ACP + NADP+  (cytoplasm)
   Genes: HMPREF1423_RS08415 or HMPREF1423_RS07045

64. 8-methyl-trans-non-2-enoyl-ACPNAD+ oxidoreductase (A-specific) (EAR8M9x), EC 1.3.1.9
   8-methyl-trans-non-2-enoyl-ACP + H+ + NADH → 8-methyl-nonanoyl-ACP + NAD+  (cytoplasm)
   Genes: HMPREF1423_RS02680

65. 8-methyl-nonanoyl-ACPmalonyl-[acyl-carrier-protein] C-acyltransferase (decarboxylating) (3OAS8M9), EC 2.3.1.41
   8-methyl-nonanoyl-ACP + H+ + Malonyl-[acyl-carrier protein] → 10-methyl-3-oxo-undecanoyl-ACP + acyl carrier protein + CO2  (cytoplasm)
   Genes: HMPREF1423_RS08405 and HMPREF1423_RS02645

66. 10-methyl-3-oxo-undecanoyl-ACPNADP+ oxidoreductase (3OAR10M11), EC 1.1.1.100
   10-methyl-3-oxo-undecanoyl-ACP + H+ + NADPH ⇌ 10-methyl-3-hydroxy-undecanoyl-ACP + NADP+  (cytoplasm)
   Genes: HMPREF1423_RS07045 or HMPREF1423_RS08415

67. beta-ketoacyl-ACP synthase (KAS14), EC 2.3.1.41
   Acetyl-ACP + H+ + Malonyl-[acyl-carrier protein] → acyl carrier protein + Acetoacetyl-ACP + CO2  (cytoplasm)
   Genes: HMPREF1423_RS02645 and HMPREF1423_RS08405

68. 3-oxoacyl-[acyl-carrier-protein] reductase (n-C4:0) (3OAR40), EC 1.1.1.100
   Acetoacetyl-ACP + H+ + NADPH ⇌ (3R)-3-Hydroxyacyl-[acyl-carrier protein] + NADP+  (cytoplasm)
   Genes: HMPREF1423_RS08415 or HMPREF1423_RS07045 or WP_001160858.1

69. 3-hydroxyacyl-[acyl-carrier-protein] dehydratase (n-C4:0) (3HAD40), EC 4.2.1.59
   (3R)-3-Hydroxyacyl-[acyl-carrier protein] → But-2-enoyl-[acyl-carrier protein] + H2O  (cytoplasm)

70. enoyl-[acyl-carrier-protein] reductase (NADH) (n-C4:0) (EAR40x), EC 1.3.1.9
   But-2-enoyl-[acyl-carrier protein] + H+ + NADH → Butyryl-ACP (n-C4:0ACP) + NAD+  (cytoplasm)
   Genes: HMPREF1423_RS02680

71. 3-oxoacyl-[acyl-carrier-protein] synthase (n-C6:0) (3OAS60), EC 2.3.1.41
   Butyryl-ACP (n-C4:0ACP) + H+ + Malonyl-[acyl-carrier protein] → 3-Oxohexanoyl-[acyl-carrier protein] + acyl carrier protein + CO2  (cytoplasm)
   Genes: HMPREF1423_RS08405 and HMPREF1423_RS02645

72. 3-oxoacyl-[acyl-carrier-protein] reductase (n-C6:0) (3OAR60), EC 1.1.1.100
   3-Oxohexanoyl-[acyl-carrier protein] + H+ + NADPH ⇌ (R)-3-Hydroxyhexanoyl-[acyl-carrier protein] + NADP+  (cytoplasm)
   Genes: HMPREF1423_RS08415 or HMPREF1423_RS07045 or WP_001160858.1

73. 3-hydroxyacyl-[acyl-carrier-protein] dehydratase (n-C6:0) (3HAD60), EC 4.2.1.59
   (R)-3-Hydroxyhexanoyl-[acyl-carrier protein] → H2O + trans-Hex-2-enoyl-[acyl-carrier protein]  (cytoplasm)

74. enoyl-[acyl-carrier-protein] reductase (NADH) (n-C6:0) (EAR60x), EC 1.3.1.9
   H+ + NADH + trans-Hex-2-enoyl-[acyl-carrier protein] → Hexanoyl-ACP (n-C6:0ACP) + NAD+  (cytoplasm)
   Genes: HMPREF1423_RS02680

75. 3-oxoacyl-[acyl-carrier-protein] synthase (n-C8:0) (3OAS80), EC 2.3.1.41
   H+ + Hexanoyl-ACP (n-C6:0ACP) + Malonyl-[acyl-carrier protein] → 3-Oxooctanoyl-[acyl-carrier protein] + acyl carrier protein + CO2  (cytoplasm)
   Genes: HMPREF1423_RS02645 and HMPREF1423_RS08405

76. 3-oxoacyl-[acyl-carrier-protein] reductase (n-C8:0) (3OAR80), EC 1.1.1.100
   3-Oxooctanoyl-[acyl-carrier protein] + H+ + NADPH ⇌ (R)-3-Hydroxyoctanoyl-[acyl-carrier protein] + NADP+  (cytoplasm)
   Genes: HMPREF1423_RS07045 or HMPREF1423_RS08415 or WP_001160858.1

77. 3-hydroxyacyl-[acyl-carrier-protein] dehydratase (n-C8:0) (3HAD80), EC 4.2.1.59
   (R)-3-Hydroxyoctanoyl-[acyl-carrier protein] → H2O + trans-Oct-2-enoyl-[acyl-carrier protein]  (cytoplasm)

78. enoyl-[acyl-carrier-protein] reductase (NADH) (n-C8:0) (EAR80x), EC 1.3.1.9
   H+ + NADH + trans-Oct-2-enoyl-[acyl-carrier protein] → NAD+ + Octanoyl-ACP (n-C8:0ACP)  (cytoplasm)
   Genes: HMPREF1423_RS02680

79. 3-oxoacyl-[acyl-carrier-protein] synthase (n-C10:0) (3OAS100), EC 2.3.1.41
   H+ + Malonyl-[acyl-carrier protein] + Octanoyl-ACP (n-C8:0ACP) → 3-Oxodecanoyl-[acyl-carrier protein] + acyl carrier protein + CO2  (cytoplasm)
   Genes: HMPREF1423_RS02645 and HMPREF1423_RS08405

80. 3-oxoacyl-[acyl-carrier-protein] reductase (n-C10:0) (3OAR100), EC 1.1.1.100
   3-Oxodecanoyl-[acyl-carrier protein] + H+ + NADPH ⇌ (R)-3-Hydroxydecanoyl-[acyl-carrier protein] + NADP+  (cytoplasm)
   Genes: HMPREF1423_RS07045 or HMPREF1423_RS08415 or WP_001160858.1

81. 3-hydroxyacyl-[acyl-carrier-protein] dehydratase (n-C10:0) (3HAD100), EC 4.2.1.59
   (R)-3-Hydroxydecanoyl-[acyl-carrier protein] → H2O + trans-Dec-2-enoyl-[acyl-carrier protein]  (cytoplasm)

82. enoyl-[acyl-carrier-protein] reductase (NADH) (n-C10:0) (EAR100x), EC 1.3.1.9
   H+ + NADH + trans-Dec-2-enoyl-[acyl-carrier protein] → Decanoyl-ACP (n-C10:0ACP) + NAD+  (cytoplasm)
   Genes: HMPREF1423_RS02680

83. 3-oxoacyl-[acyl-carrier-protein] synthase (n-C12:0) (3OAS120), EC 2.3.1.41
   Decanoyl-ACP (n-C10:0ACP) + H+ + Malonyl-[acyl-carrier protein] → 3-Oxododecanoyl-[acyl-carrier protein] + acyl carrier protein + CO2  (cytoplasm)
   Genes: HMPREF1423_RS08405 and HMPREF1423_RS02645

84. 3-oxoacyl-[acyl-carrier-protein] reductase (n-C12:0) (3OAR120), EC 1.1.1.100
   3-Oxododecanoyl-[acyl-carrier protein] + H+ + NADPH ⇌ (R)-3-Hydroxydodecanoyl-[acyl-carrier protein] + NADP+  (cytoplasm)
   Genes: HMPREF1423_RS08415 or HMPREF1423_RS07045 or WP_001160858.1

85. 3-hydroxyacyl-[acyl-carrier-protein] dehydratase (n-C12:0) (3HAD120), EC 4.2.1.59
   (R)-3-Hydroxydodecanoyl-[acyl-carrier protein] → H2O + trans-Dodec-2-enoyl-[acyl-carrier protein]  (cytoplasm)

86. enoyl-[acyl-carrier-protein] reductase (NADH) (n-C12:0) (EAR120x), EC 1.3.1.9
   H+ + NADH + trans-Dodec-2-enoyl-[acyl-carrier protein] → Dodecanoyl-ACP (n-C12:0ACP) + NAD+  (cytoplasm)
   Genes: HMPREF1423_RS02680

87. 3-oxoacyl-[acyl-carrier-protein] synthase (n-C14:0) (3OAS140), EC 2.3.1.41
   Dodecanoyl-ACP (n-C12:0ACP) + H+ + Malonyl-[acyl-carrier protein] → 3-Oxotetradecanoyl-[acyl-carrier protein] + acyl carrier protein + CO2  (cytoplasm)
   Genes: HMPREF1423_RS02645 and HMPREF1423_RS08405

88. 3-oxoacyl-[acyl-carrier-protein] reductase (n-C14:0) (3OAR140), EC 1.1.1.100
   3-Oxotetradecanoyl-[acyl-carrier protein] + H+ + NADPH ⇌ (R)-3-Hydroxytetradecanoyl-[acyl-carrier protein] + NADP+  (cytoplasm)
   Genes: HMPREF1423_RS08415 or HMPREF1423_RS07045 or WP_001160858.1

89. 3-hydroxyacyl-[acyl-carrier-protein] dehydratase (n-C14:0) (3HAD140), EC 4.2.1.59
   (R)-3-Hydroxytetradecanoyl-[acyl-carrier protein] → H2O + trans-Tetradec-2-enoyl-[acyl-carrier protein]  (cytoplasm)

90. enoyl-[acyl-carrier-protein] reductase (NADH) (n-C14:0) (EAR140x), EC 1.3.1.9
   H+ + NADH + trans-Tetradec-2-enoyl-[acyl-carrier protein] → Myristoyl-ACP (n-C14:0ACP) + NAD+  (cytoplasm)
   Genes: HMPREF1423_RS02680

91. 3-oxoacyl-[acyl-carrier-protein] synthase (n-C16:0) (3OAS160), EC 2.3.1.41
   H+ + Malonyl-[acyl-carrier protein] + Myristoyl-ACP (n-C14:0ACP) → 3-Oxohexadecanoyl-[acyl-carrier protein] + acyl carrier protein + CO2  (cytoplasm)
   Genes: HMPREF1423_RS02645 and HMPREF1423_RS08405

92. 3-oxoacyl-[acyl-carrier-protein] reductase (n-C16:0) (3OAR160), EC 1.1.1.100
   3-Oxohexadecanoyl-[acyl-carrier protein] + H+ + NADPH ⇌ R-3-hydroxypalmitoyl-[acyl-carrier protein] + NADP+  (cytoplasm)
   Genes: HMPREF1423_RS08415 or HMPREF1423_RS07045 or WP_001160858.1

93. 3-hydroxyacyl-[acyl-carrier-protein] dehydratase (n-C16:0) (3HAD160), EC 4.2.1.59
   R-3-hydroxypalmitoyl-[acyl-carrier protein] → H2O + trans-Hexadec-2-enoyl-[acyl-carrier protein]  (cytoplasm)

94. enoyl-[acyl-carrier-protein] reductase (NADH) (n-C16:0) (EAR160x), EC 1.3.1.9
   H+ + NADH + trans-Hexadec-2-enoyl-[acyl-carrier protein] → NAD+ + Palmitoyl-ACP (n-C16:0ACP)  (cytoplasm)
   Genes: HMPREF1423_RS02680

95. 3-oxoacyl-[acyl-carrier-protein] synthase (n-C18:0) (3OAS180), EC 2.3.1.41
   H+ + Malonyl-[acyl-carrier protein] + Palmitoyl-ACP (n-C16:0ACP) → 3-Oxooctadecanoyl-[acyl-carrier protein] + acyl carrier protein + CO2  (cytoplasm)
   Genes: HMPREF1423_RS02645 and HMPREF1423_RS08405

96. 3-oxoacyl-[acyl-carrier-protein] reductase (n-C18:0) (3OAR180), EC 1.1.1.100
   3-Oxooctadecanoyl-[acyl-carrier protein] + H+ + NADPH ⇌ (R)-3-Hydroxyoctadecanoyl-[acyl-carrier protein] + NADP+  (cytoplasm)
   Genes: HMPREF1423_RS07045 or HMPREF1423_RS08415

97. 3-hydroxyacyl-[acyl-carrier-protein] dehydratase (n-C18:0) (3HAD180), EC 4.2.1.59
   (R)-3-Hydroxyoctadecanoyl-[acyl-carrier protein] → H2O + trans-octadec-2-enoyl-[acyl-carrier protein]  (cytoplasm)

98. enoyl-[acyl-carrier-protein] reductase (NADH) (n-C18:0) (EAR180x), EC 1.3.1.9
   H+ + NADH + trans-octadec-2-enoyl-[acyl-carrier protein] → NAD+ + Octadecanoyl-ACP (n-C18:0ACP)  (cytoplasm)
   Genes: HMPREF1423_RS02680

99. Fatty Acid Synthase Polyunsaturated Fatty Acid Biosynthesis (r1314), EC 2.3.1.85
   3-Oxostearoyl-ACP + H+ + NADPH → 3-Hydroxystearoyl-ACP + NADP+  (cytoplasm)
   Genes: WP_001160858.1